Path2Models BMID000000141183: Galactose metabolism
Organism: Francisella sp. (strain TX077308)
13 reactions and 18 genes.
The model assigns no subsystems; reactions are grouped by the KEGG pathway of their KEGG reaction, so a group may be only a fragment of its pathway. Arrows are two-way because the pipeline did not curate directions.

1. alpha-D-Glucose 1-phosphate 1,6-phosphomutase, EC 5.4.2.10, 5.4.2.2, 5.4.2.5, 5.4.2.6, 5.4.2.8
   alpha-D-glucose 6-phosphate(2-) <=> alpha-D-glucose 1-phosphate(2-)  (intracellular)
   Genes: F7308_1821 or MetaCyc_GHZ6_1858_MONOMER
   KEGG R00959

2. UTP:alpha-D-glucose-1-phosphate uridylyltransferase, EC 2.7.7.9
   H(+) + diphosphate(3-) + UDP-D-glucose(2-) <=> H(+) + UTP (3-) + alpha-D-glucose 1-phosphate(2-)  (intracellular)
   Genes: F7308_1513 or MetaCyc_GHZ6_1547_MONOMER
   KEGG R00289

3. UDP-glucose:alpha-D-galactose-1-phosphate uridylyltransferase, EC 2.7.7.12
   alpha-D-galactose 1-phosphate(2-) + UDP-D-glucose(2-) <=> alpha-D-glucose 1-phosphate(2-) + UDP-alpha-D-galactose  (intracellular)
   Genes: F7308_1490 or MetaCyc_GHZ6_1524_MONOMER
   KEGG R00955

4. UDP-glucose 4-epimerase, EC 5.1.3.2
   UDP-D-glucose(2-) <=> UDP-alpha-D-galactose  (intracellular)
   Genes: F7308_0842 or F7308_1112 or MetaCyc_GHZ6_862_MONOMER or MetaCyc_GHZ6_1141_MONOMER
   KEGG R00291

5. UTP:alpha-D-galactose-1-phosphate uridylyltransferase, EC 2.7.7.10
   H(+) + diphosphate(3-) + UDP-alpha-D-galactose <=> H(+) + UTP (3-) + alpha-D-galactose 1-phosphate(2-)  (intracellular)
   Genes: F7308_1490 or MetaCyc_GHZ6_1524_MONOMER
   KEGG R00502

6. ATP:D-galactose 1-phosphotransferase, EC 2.7.1.6
   H(+) + alpha-D-galactose 1-phosphate(2-) + ADP <=> ATP + D-galactopyranose  (intracellular)
   Genes: F7308_1491
   KEGG R01092

7. UDP-D-galactopyranose furanomutase, EC 5.4.99.9
   UDP-alpha-D-galactose <=> UDP-alpha-D-galactofuranose  (intracellular)
   KEGG R00505

8. ATP:alpha-D-glucose 6-phosphotransferase, EC 2.7.1.1, 2.7.1.2
   H(+) + alpha-D-glucose 6-phosphate(2-) + ADP <=> ATP + alpha-D-glucose  (intracellular)
   Genes: F7308_0472 or F7308_1312 or F7308_1723 or F7308_1724
   KEGG R01786

9. alpha-D-Glucose 6-phosphate phosphohydrolase, EC 3.1.3.9
   H2O + alpha-D-glucose 6-phosphate(2-) <=> phosphate + alpha-D-glucose  (intracellular)
   Genes: F7308_0472 or F7308_1312 or F7308_1723 or F7308_1724
   KEGG R01788

10. Stachyose fructohydrolase, EC 3.2.1.26
   stachyose + H2O <=> beta-D-fructofuranose + manninotriose  (intracellular)
   Genes: F7308_0045
   KEGG R03635, R06101

11. sucrose glucohydrolase, EC 3.2.1.10, 3.2.1.20, 3.2.1.26, 3.2.1.48
   sucrose + H2O <=> beta-D-fructofuranose + D-glucopyranose  (intracellular)
   Genes: F7308_1389
   KEGG R00801, R06087

12. Raffinose fructohydrolase, EC 3.2.1.26
   H2O + raffinose <=> melibiose + beta-D-fructofuranose  (intracellular)
   Genes: F7308_0045
   KEGG R02410, R06100

13. N-acetyl-D-galactosamine 6-phosphate amidohydrolase, EC 3.5.1.25
   H2O + N-acetyl-D-galactosamine 6-phosphate <=> acetate + D-galactosamine 6-phosphate  (intracellular)
   Genes: MetaCyc_GHZ6_945_MONOMER
   KEGG R05168